Glyoxylate and dicarboxylate metabolism in Saccharomyces cerevisiae S288C
Subsystem of The Consensus Genome-Scale Metabolic Model of Yeast (hongzhonglu/digital_cell_course), a genome-scale metabolic model of Saccharomyces cerevisiae S288C. It holds 6 reactions and 2 genes.

- 2 hydrogen peroxide -> 2 H2O + oxygen in the cytoplasm. catalase (EC 1.11.1.6), encoded by CTT1. PMID 3536508. KEGG ID curated (PR #220)
- formate + NAD -> CO2 + NADH in the cytoplasm. formate dehydrogenase (EC 1.2.1.2), encoded by FDH1.
- H2O + 2-phosphoglycolate -> phosphate + glycolate in the cytoplasm. 2-phosphoglycolate phosphohydrolase (EC 3.1.3.18), no gene assigned. added after the Biolog update (PR #149); rhea:14369;2-phosphoglycolate_P Source
- 3-oxalomalate(3-) <-> glyoxylate + oxaloacetate in the cytoplasm. 3-oxalomalate glyoxylate-lyase (oxaloacetate-forming) (EC 4.1.3.13), no gene assigned. added after the Biolog update (PR #149); rhea:22032;3-oxalomalate(3-)_C Source
- CoA + H+ + 2-hydroxyglutarate <-> glyoxylate + H2O + propionyl-CoA in the cytoplasm. seed:rxn00681, no gene assigned. metabolites observed in metabolomics data (PR #156) | model.S(400,3932) curated (PR #222) | model.S(601,3932) curated (PR #222) | model.S(610,3932) curated (PR #222)
- glyoxylate + H2O + propionyl-CoA -> CoA + H+ + (2R,3S)-3-methylmalate in the cytoplasm. malate/beta-methylmalate synthase (EC 2.3.3.-), no gene assigned. metabolites observed in metabolomics data (PR #156)

Genes: CTT1, FDH1